One subsystem of human (SysBioChalmers/EnzymeConstrained_humanModels), a genome-scale metabolic model of Homo sapiens: 44 reactions and 17 genes.

1. HMR_7501
   chondroitin sulfate A (GalNAc4S-GlcA) proteoglycan + H2O → [protein]-L-serine + chondroitin sulfate A (GalNAc4S-GlcA), free chain  (lysosome)

2. HMR_7502, EC 3.1.6.12
   chondroitin sulfate A (GalNAc4S-GlcA), free chain + H2O → chondroitin sulfate A (GalNAc4S-GlcA), degradation product 1 + sulfate  (lysosome)
   Genes: ARSB

3. HMR_7504, EC 3.2.1.52
   chondroitin sulfate A (GalNAc4S-GlcA), degradation product 1 + H2O → chondroitin sulfate A (GalNAc4S-GlcA), degradation product 2 + N-acetylgalactosamine  (lysosome)
   Genes: (HEXB) or (HEXD) or (HEXA)

4. HMR_7505, EC 3.2.1.31
   chondroitin sulfate A (GalNAc4S-GlcA), degradation product 2 + H2O → chondroitin sulfate A (GalNAc4S-GlcA), degradation product 3 + glucuronate  (lysosome)
   Genes: (KL) or (GUSB)

5. HMR_7506, EC 3.1.6.12
   chondroitin sulfate A (GalNAc4S-GlcA), degradation product 3 + H2O → chondroitin sulfate A (GalNAc4S-GlcA), degradation product 4 + sulfate  (lysosome)
   Genes: ARSB

6. HMR_7507, EC 3.2.1.35, 3.2.1.52
   chondroitin sulfate A (GalNAc4S-GlcA), degradation product 4 + H2O → chondroitin sulfate A (GalNAc4S-GlcA), degradation product 5 + N-acetylgalactosamine  (lysosome)
   Genes: (HEXB) or (HYAL2) or (HYAL4) or (SPAM1) or (HYAL1) or (HEXD) or (HYAL3) or (HEXA)

7. HMR_7508
   chondroitin sulfate A (GalNAc4S-GlcA), degradation product 5 + 4 H2O → D-xylose + 2 galactose + glucuronate + sulfate  (lysosome)

8. HMR_7503, EC 3.2.1.35, 3.2.1.52
   chondroitin sulfate A (GalNAc4S-GlcA), free chain + 2 H2O → chondroitin sulfate A (GalNAc4S-GlcA), degradation product 2 + N-acetylgalactosamine + sulfate  (lysosome)
   Genes: (HEXB) or (HYAL2) or (HYAL4) or (SPAM1) or (HYAL1) or (HEXD) or (HYAL3) or (HEXA)

9. HMR_7513
   chondroitin sulfate B - dermatan sulfate (IdoA2S-GalNAc4S) proteoglycan + H2O → [protein]-L-serine + chondroitin sulfate B - dermatan sulfate (IdoA2S-GalNAc4S), free chain  (lysosome)

10. HMR_7514, EC 3.1.6.12
   chondroitin sulfate B - dermatan sulfate (IdoA2S-GalNAc4S), free chain + H2O → chondroitin sulfate B - dermatan sulfate (IdoA2S-GalNAc4S), degradation product 1 + sulfate  (lysosome)
   Genes: ARSB

11. HMR_7516, EC 3.2.1.52
   chondroitin sulfate B - dermatan sulfate (IdoA2S-GalNAc4S), degradation product 1 + H2O → chondroitin sulfate B - dermatan sulfate (IdoA2S-GalNAc4S), degradation product 2 + N-acetylgalactosamine  (lysosome)
   Genes: (HEXB) or (HEXD) or (HEXA)

12. HMR_7517, EC 3.1.6.13
   chondroitin sulfate B - dermatan sulfate (IdoA2S-GalNAc4S), degradation product 2 + H2O → chondroitin sulfate B - dermatan sulfate (IdoA2S-GalNAc4S), degradation product 3 + sulfate  (lysosome)
   Genes: IDS

13. HMR_7518, EC 3.2.1.76
   chondroitin sulfate B - dermatan sulfate (IdoA2S-GalNAc4S), degradation product 3 + H2O → chondroitin sulfate A (GalNAc4S-GlcA), degradation product 3 + L-iduronic acid  (lysosome)
   Genes: IDUA

14. HMR_7515, EC 3.2.1.35, 3.2.1.52
   chondroitin sulfate B - dermatan sulfate (IdoA2S-GalNAc4S), free chain + 2 H2O → chondroitin sulfate B - dermatan sulfate (IdoA2S-GalNAc4S), degradation product 2 + N-acetylgalactosamine + sulfate  (lysosome)
   Genes: (HEXB) or (HYAL2) or (HYAL4) or (SPAM1) or (HYAL1) or (HEXD) or (HYAL3) or (HEXA)

15. HMR_7525
   chondroitin sulfate C (GalNAc6S-GlcA) proteoglycan + H2O → [protein]-L-serine + chondroitin sulfate C (GalNAc6S-GlcA), free chain  (lysosome)

16. HMR_7526, EC 3.1.6.4, 3.2.1.18, 3.2.1.23, 3.4.16.5
   chondroitin sulfate C (GalNAc6S-GlcA), free chain + H2O → chondroitin sulfate C (GalNAc6S-GlcA), degradation product 1 + sulfate  (lysosome)
   Genes: (CTSA) or (GALNS) or (GLB1) or (NEU1)

17. HMR_7528, EC 3.2.1.52
   chondroitin sulfate C (GalNAc6S-GlcA), degradation product 1 + H2O → chondroitin sulfate C (GalNAc6S-GlcA), degradation product 2 + N-acetylgalactosamine  (lysosome)
   Genes: (HEXB) or (HEXD) or (HEXA)

18. HMR_7529, EC 3.2.1.31
   chondroitin sulfate C (GalNAc6S-GlcA), degradation product 2 + H2O → chondroitin sulfate C (GalNAc6S-GlcA), degradation product 3 + glucuronate  (lysosome)
   Genes: (KL) or (GUSB)

19. HMR_7530, EC 3.1.6.4, 3.2.1.18, 3.2.1.23, 3.4.16.5
   chondroitin sulfate C (GalNAc6S-GlcA), degradation product 3 + H2O → chondroitin sulfate C (GalNAc6S-GlcA), degradation product 4 + sulfate  (lysosome)
   Genes: (CTSA) or (GALNS) or (GLB1) or (NEU1)

20. HMR_7532, EC 3.2.1.52
   chondroitin sulfate C (GalNAc6S-GlcA), degradation product 4 + H2O → chondroitin sulfate C (GalNAc6S-GlcA), degradation product 5 + N-acetylgalactosamine  (lysosome)
   Genes: (HEXB) or (HEXD) or (HEXA)

21. HMR_7533
   chondroitin sulfate C (GalNAc6S-GlcA), degradation product 5 + 4 H2O → D-xylose + 2 galactose + glucuronate + sulfate  (lysosome)

22. HMR_7531, EC 3.2.1.52
   chondroitin sulfate C (GalNAc6S-GlcA), degradation product 3 + 2 H2O → chondroitin sulfate C (GalNAc6S-GlcA), degradation product 5 + N-acetylgalactosamine + sulfate  (lysosome)
   Genes: (HEXB) or (HEXD) or (HEXA)

23. HMR_7527, EC 3.2.1.52
   chondroitin sulfate C (GalNAc6S-GlcA), free chain + 2 H2O → chondroitin sulfate C (GalNAc6S-GlcA), degradation product 2 + N-acetylgalactosamine + sulfate  (lysosome)
   Genes: (HEXB) or (HEXD) or (HEXA)

24. HMR_7541
   chondroitin sulfate D (GlcNAc6S-GlcA2S) proteoglycan + H2O → [protein]-L-serine + chondroitin sulfate D (GlcNAc6S-GlcA2S), free chain  (lysosome)

25. HMR_7542, EC 3.1.6.4, 3.2.1.18, 3.2.1.23, 3.4.16.5
   chondroitin sulfate D (GlcNAc6S-GlcA2S), free chain + H2O → chondroitin sulfate D (GlcNAc6S-GlcA2S), degradation product 1 + sulfate  (lysosome)
   Genes: (CTSA) or (GALNS) or (GLB1) or (NEU1)

26. HMR_7544, EC 3.2.1.52
   chondroitin sulfate D (GlcNAc6S-GlcA2S), degradation product 1 + H2O → chondroitin sulfate D (GlcNAc6S-GlcA2S), degradation product 2 + N-acetylgalactosamine  (lysosome)
   Genes: (HEXB) or (HEXD) or (HEXA)

27. HMR_7545
   chondroitin sulfate D (GlcNAc6S-GlcA2S), degradation product 2 + H2O → chondroitin sulfate D (GlcNAc6S-GlcA2S), degradation product 3 + sulfate  (lysosome)

28. HMR_7546, EC 3.2.1.31
   chondroitin sulfate D (GlcNAc6S-GlcA2S), degradation product 3 + H2O → chondroitin sulfate D (GlcNAc6S-GlcA2S), degradation product 4 + glucuronate  (lysosome)
   Genes: (KL) or (GUSB)

29. HMR_7547, EC 3.1.6.4, 3.2.1.18, 3.2.1.23, 3.4.16.5
   chondroitin sulfate D (GlcNAc6S-GlcA2S), degradation product 4 + H2O → chondroitin sulfate D (GlcNAc6S-GlcA2S), degradation product 5 + sulfate  (lysosome)
   Genes: (CTSA) or (GALNS) or (GLB1) or (NEU1)

30. HMR_7549, EC 3.2.1.52
   chondroitin sulfate D (GlcNAc6S-GlcA2S), degradation product 5 + H2O → chondroitin sulfate D (GlcNAc6S-GlcA2S), degradation product 6 + N-acetylgalactosamine  (lysosome)
   Genes: (HEXB) or (HEXD) or (HEXA)

31. HMR_7550
   chondroitin sulfate D (GlcNAc6S-GlcA2S), degradation product 6 + H2O → chondroitin sulfate C (GalNAc6S-GlcA), degradation product 5 + sulfate  (lysosome)

32. HMR_7548, EC 3.2.1.52
   chondroitin sulfate D (GlcNAc6S-GlcA2S), degradation product 4 + 2 H2O → chondroitin sulfate D (GlcNAc6S-GlcA2S), degradation product 6 + N-acetylgalactosamine + sulfate  (lysosome)
   Genes: (HEXB) or (HEXD) or (HEXA)

33. HMR_7543, EC 3.2.1.52
   chondroitin sulfate D (GlcNAc6S-GlcA2S), free chain + 2 H2O → chondroitin sulfate D (GlcNAc6S-GlcA2S), degradation product 2 + N-acetylgalactosamine + sulfate  (lysosome)
   Genes: (HEXB) or (HEXD) or (HEXA)

34. HMR_7557
   chondroitin sulfate E (GalNAc4,6diS-GlcA) proteoglycan + H2O → [protein]-L-serine + chondroitin sulfate E (GalNAc4,6diS-GlcA), free chain  (lysosome)

35. HMR_7558, EC 3.1.6.12
   chondroitin sulfate E (GalNAc4,6diS-GlcA), free chain + H2O → chondroitin sulfate E (GalNAc4,6diS-GlcA), degradation product 1 + sulfate  (lysosome)
   Genes: ARSB

36. HMR_7560, EC 3.1.6.4, 3.2.1.18, 3.2.1.23, 3.4.16.5
   chondroitin sulfate E (GalNAc4,6diS-GlcA), degradation product 1 + H2O → chondroitin sulfate E (GalNAc4,6diS-GlcA), degradation product 2 + sulfate  (lysosome)
   Genes: (CTSA) or (GALNS) or (GLB1) or (NEU1)

37. HMR_7561, EC 3.2.1.52
   chondroitin sulfate E (GalNAc4,6diS-GlcA), degradation product 2 + H2O → chondroitin sulfate E (GalNAc4,6diS-GlcA), degradation product 3 + N-acetylgalactosamine  (lysosome)
   Genes: (HEXB) or (HEXD) or (HEXA)

38. HMR_7562, EC 3.2.1.31
   chondroitin sulfate E (GalNAc4,6diS-GlcA), degradation product 3 + H2O → chondroitin sulfate E (GalNAc4,6diS-GlcA), degradation product 4 + glucuronate  (lysosome)
   Genes: (KL) or (GUSB)

39. HMR_7563, EC 3.2.1.52
   chondroitin sulfate E (GalNAc4,6diS-GlcA), degradation product 4 + 3 H2O → chondroitin sulfate E (GalNAc4,6diS-GlcA), degradation product 7 + N-acetylgalactosamine + 2 sulfate  (lysosome)
   Genes: (HEXB) or (HEXD) or (HEXA)

40. HMR_7567
   chondroitin sulfate E (GalNAc4,6diS-GlcA), degradation product 7 + 5 H2O → D-xylose + 2 galactose + glucuronate + 2 sulfate  (lysosome)

41. HMR_7564, EC 3.1.6.12
   chondroitin sulfate E (GalNAc4,6diS-GlcA), degradation product 4 + H2O → chondroitin sulfate E (GalNAc4,6diS-GlcA), degradation product 5 + sulfate  (lysosome)
   Genes: ARSB

42. HMR_7565, EC 3.4.16.5, 3.2.1.35, 3.1.6.4, 3.2.1.23
   chondroitin sulfate E (GalNAc4,6diS-GlcA), degradation product 5 + H2O → chondroitin sulfate E (GalNAc4,6diS-GlcA), degradation product 6 + sulfate  (lysosome)
   Genes: (CTSA) or (HYAL2) or (HYAL4) or (SPAM1) or (HYAL1) or (GALNS) or (GLB1) or (HYAL3)

43. HMR_7566, EC 3.2.1.52
   chondroitin sulfate E (GalNAc4,6diS-GlcA), degradation product 6 + H2O → chondroitin sulfate E (GalNAc4,6diS-GlcA), degradation product 7 + N-acetylgalactosamine  (lysosome)
   Genes: (HEXB) or (HEXD) or (HEXA)

44. HMR_7559, EC 3.2.1.35, 3.2.1.52
   chondroitin sulfate E (GalNAc4,6diS-GlcA), free chain + 3 H2O → chondroitin sulfate E (GalNAc4,6diS-GlcA), degradation product 3 + N-acetylgalactosamine + 2 sulfate  (lysosome)
   Genes: (HEXB) or (HYAL2) or (HYAL4) or (SPAM1) or (HYAL1) or (HEXD) or (HYAL3) or (HEXA)

Genes: ARSB, HEXB, HYAL2, HYAL4, SPAM1, HYAL1, HEXD, HYAL3, HEXA, KL, GUSB, IDS, IDUA, CTSA, GALNS, GLB1, NEU1

Subsystem: Chondroitin sulfate degradation